Glutathione metabolism in an organism or community that the file does not name
Subsystem of 1496.3137.PATRIC.KEGGprot.bhi (csbl/cdifficile_diet_interactions), a genome-scale metabolic model of an organism or community that the file does not name. It holds 8 reactions and 8 genes.
The model file names no subsystems; reactions are grouped by the subsystem or pathway that their identifiers have in BiGG, VMH, KEGG or MetaCyc, so a group may be only a fragment of its pathway.
The model names genes by KEGG entries, such as cdf:CD630_15340. These are probably homologs, not this organism's own genes.

reaction | equation | compartment | EC | gene rule | PMID
(5-Glutamyl)-peptide:amino-acid 5-glutamyltransferase | R-S-Glutathione + H2O <=> R-S-Cysteinylglycine + L-Glutamate | cytosol | 2.3.2.2 | cdf:CD630_15340 | -
Glutathione Gamma-Glutamylaminopeptidase | H2O + GSH <=> L-Glutamate + Cys-Gly | cytosol | 2.3.2.2, 3.4.19.13 | cdf:CD630_15340 | -
L-cysteinylglycine dipeptidase | Cys-Gly + H2O <=> L-Cysteine + Glycine | cytosol | 3.4.11.1, 3.4.11.2, 3.4.11.23 | cdc:CD196_1162 or fla:SY85_08705 or cdf:CD630_07080 or ise:JBKA6_1364 | -
Cytosol Aminopeptidase | R-S-Cysteinylglycine + H2O <=> R-S-Alanine + Glycine | cytosol | 3.4.11.1, 3.4.11.2, 3.4.11.23 | cdc:CD196_1162 or fla:SY85_08705 or cdf:CD630_07080 or ise:JBKA6_1364 | -
Glutathione:L-Amino-Acid 5-Glutamyltransferase | L-Amino acid + GSH <=> (5-L-Glutamyl)-L-amino acid + Cys-Gly | cytosol | 2.3.2.2 | cdf:CD630_15340 | -
S-adenosylmethioninamine:cadaverine 3-aminopropyltransferase | Cadaverine + S-Adenosylmethioninamine <=> Aminopropylcadaverine + H+ + 5-Methylthioadenosine | cytosol | 2.5.1.16 | cdf:CD630_08900 | -
GLUTATHIONE PEROXIDASE 6 | H2O2 + 2 GSH => 2 H2O + Oxidized glutathione | cytosol | 1.11.1.9 | hyh:D3Y59_01250 | -
Glutathione Reductase (Nadph) | NADPH + H+ + Oxidized glutathione <=> NADP + 2 GSH | cytosol | 1.6.4.2, 1.8.1.7 | llm:llmg_2331 | -